blankName (saracardoso/Metabolic_Models): Drug metabolism (part 3 of 4)
Organism: Homo sapiens
572 reactions and 55 genes.

reaction | equation | compartment | EC | gene rule | PMID
LSTN1GLUCitr | Losartan-N1-glucuronide [cytosol] -> Losartan-N1-glucuronide [endoplasmic reticulum] | several | - | - | - Closed in the default model.
LSTNM1itr | Losartan-M1 [cytosol] -> Losartan-M1 [endoplasmic reticulum] | several | - | - | - Closed in the default model.
LSTNM2itr | Losartan-M2 [cytosol] -> Losartan-M2 [endoplasmic reticulum] | several | - | - | - Closed in the default model.
LSTNM4itr | Losartan-M4 (glucuronide derivative) [cytosol] -> Losartan-M4 (glucuronide derivative) [endoplasmic reticulum] | several | - | - | - Closed in the default model.
LSTNM5itr | Losartan-M5 [cytosol] -> Losartan-M5 [endoplasmic reticulum] | several | - | - | - Closed in the default model.
NDERSVitr | N-desmethyl-rosuvastatin [cytosol] -> N-desmethyl-rosuvastatin [endoplasmic reticulum] | several | - | - | - Closed in the default model.
PTVSTM3itr | pitavastatin-M3 [cytosol] -> pitavastatin-M3 [endoplasmic reticulum] | several | - | - | - Closed in the default model.
RSVLACitr | rosuvastatin-5S-lactone [cytosol] -> rosuvastatin-5S-lactone [endoplasmic reticulum] | several | - | - | - Closed in the default model.
TMDM3itr | Torasemide-M3 [cytosol] -> Torasemide-M3 [endoplasmic reticulum] | several | - | - | - Closed in the default model.
TMDM5itr | Torasemide-M5 [cytosol] -> Torasemide-M5 [endoplasmic reticulum] | several | - | - | - Closed in the default model.
TSACMGLUCitr | thiomethyl-sulphoxide-acetaminophen-glucuronide [cytosol] -> thiomethyl-sulphoxide-acetaminophen-glucuronide [endoplasmic reticulum] | several | - | - | - Closed in the default model.
H2O2itr | H2O2 [endoplasmic reticulum] -> H2O2 [cytosol] | several | - | - | - Closed in the default model.
UDPRIBc | H2O + NAD+ + UDP-glucuronate -> CO2 + NADH + udp-ribose | cytosol | - | - | - Closed in the default model.
PAPSitr | PAPS [endoplasmic reticulum] -> PAPS [cytosol] | several | - | - | - Closed in the default model.
sulphation of acetaminophen in hepatocytes | PAPS + acetaminophen/paracetamol -> H+ + PAP + sulphate-conjugate-acetaminophen | cytosol | 2.8.2.1 | SULT1A1 | 2088871, 11535246, 9194521, 11215692
efflux of acetaminophen-sulphate into hepatic vein | ATP [cytosol] + H2O [cytosol] + sulphate-conjugate-acetaminophen [cytosol] -> ADP [cytosol] + H+ [cytosol] + Pi [cytosol] + sulphate-conjugate-acetaminophen [extracellular] | several | - | ABCC3 or ABCC4 | 17640958
conjugation of cyclosporine with sulphate for excretion in hepatocytes | PAPS + cyclosporine -> H+ + PAP + cyclosporine-sulphate | cytosol | - | - | 8361996 Closed in the default model.
efflux of cyclosporine-sulphate into bile | ATP [cytosol] + H2O [cytosol] + cyclosporine-sulphate [cytosol] -> ADP [cytosol] + H+ [cytosol] + Pi [cytosol] + cyclosporine-sulphate [extracellular] | several | - | - | 8361996, 8595701, 3276417, 1788988 Closed in the default model.
efflux of cyclosporine-sulphate into hepatic vein | cyclosporine-sulphate [cytosol] -> cyclosporine-sulphate [extracellular] | several | - | - | 8361996, 8595701, 3276417, 1788988 Closed in the default model.
sulphation of thiomethyl-acetaminophen conjugate in hepatocytes | PAPS + thiomethyl-conjugate-acetaminophen -> H+ + PAP + sulphate-conjugate of thiomethyl-acetaminophen | cytosol | - | - | 1026559 Closed in the default model.
efflux of sulphate-thiomethyl-acetaminophen conjugate into hepatic vein | ATP [cytosol] + H2O [cytosol] + sulphate-conjugate of thiomethyl-acetaminophen [cytosol] -> ADP [cytosol] + H+ [cytosol] + Pi [cytosol] + sulphate-conjugate of thiomethyl-acetaminophen [extracellular] | several | - | - | 1026559, 11215692 Closed in the default model.
sulphation of thiomethyl-sulphoxide-conjugate of acetaminophen in hepatocytes | PAPS + thiomethyl-sulphoxide-conjugate-acetaminophen -> H+ + PAP + thiomethyl-sulphoxide-acetaminophen-sulphate | cytosol | - | - | 1026559 Closed in the default model.
efflux of thiomethyl-sulphoxide-acetaminophen-sulphate into hepatic vein | ATP [cytosol] + H2O [cytosol] + thiomethyl-sulphoxide-acetaminophen-sulphate [cytosol] -> ADP [cytosol] + H+ [cytosol] + Pi [cytosol] + thiomethyl-sulphoxide-acetaminophen-sulphate [extracellular] | several | - | - | 1026559, 11215692 Closed in the default model.
oxidation of tacrolimus in hepatocytes | H+ + NADPH + O2 + Tacrolimus -> H2O + NADP+ + 12-HT or M-VI, 12-hydroxy tacrolimus | endoplasmic reticulum | 1.14.13.-, 1.14.14.1 | CYP3A5 or CYP3A4 | 16501005, 12190331, 7536652, 1382896, 17965516 Closed in the default model.
12HTACRitr | 12-HT or M-VI, 12-hydroxy tacrolimus [endoplasmic reticulum] -> 12-HT or M-VI, 12-hydroxy tacrolimus [cytosol] | several | - | - | - Closed in the default model.
efflux of 12-hydroxy tacrolimus into intestinal lumen by ABC transporter | ATP [cytosol] + H2O [cytosol] + 12-HT or M-VI, 12-hydroxy tacrolimus [cytosol] -> ADP [cytosol] + H+ [cytosol] + Pi [cytosol] + 12-HT or M-VI, 12-hydroxy tacrolimus [extracellular] | several | - | - | 12190331 Closed in the default model.
exit of 12-hydroxy tacrolimus into portal blood | 12-HT or M-VI, 12-hydroxy tacrolimus [cytosol] -> 12-HT or M-VI, 12-hydroxy tacrolimus [extracellular] | several | - | - | 12676880, 8732283, 12676880 Closed in the default model.
demethylation of 13-O-desmethyl-tacrolimus to 13,31-O-Didesmethyl-tacrolimus in hepatocytes | H+ + SAH + 13-O-desmethyl tacrolimus, 13-DMT or M-I -> SAM + 13,31-O-Didesmethyl-tacrolimus | endoplasmic reticulum | - | - | 12190331, 7536652, 17965516 Closed in the default model.
13HTACRitr | 13,31-O-Didesmethyl-tacrolimus [endoplasmic reticulum] -> 13,31-O-Didesmethyl-tacrolimus [cytosol] | several | - | - | - Closed in the default model.
efflux of 13,31-O-Didesmethyl-tacrolimus into bile | ATP [cytosol] + H2O [cytosol] + 13,31-O-Didesmethyl-tacrolimus [cytosol] -> ADP [cytosol] + H+ [cytosol] + Pi [cytosol] + 13,31-O-Didesmethyl-tacrolimus [extracellular] | several | - | - | 10348790, 17965516, 12190331, 7534100 Closed in the default model.
exit of 13,31-O-Didesmethyl-tacrolimus into hepatic vein | 13,31-O-Didesmethyl-tacrolimus [cytosol] -> 13,31-O-Didesmethyl-tacrolimus [extracellular] | several | - | - | 10348790, 17965516, 12190331, 7534100 Closed in the default model.
demethylation of 31-O-desmethyl-tacrolimus to 13,31-O-Didesmethyl-tacrolimus in hepatocytes | H+ + SAH + 31-DMT or M-II, 31-O-desmethyl tacrolimus -> SAM + 13,31-O-Didesmethyl-tacrolimus | endoplasmic reticulum | - | - | 12190331, 7536652, 17965516 Closed in the default model.
demthylation of tacrolimus to 13-O-desmethyl tacrolimus in hepatocytes | H+ + SAH + Tacrolimus -> SAM + 13-O-desmethyl tacrolimus, 13-DMT or M-I | endoplasmic reticulum | - | - | 16501005, 12190331, 7536652, 1382896 Closed in the default model.
demthylation of 13-O-desmethyl tacrolimus to 13,15-O-didesmethyl tacrolimus in hepatocytes | H+ + SAH + 13-O-desmethyl tacrolimus, 13-DMT or M-I -> SAM + 13,15-O-didesmethyl tacrolimus | endoplasmic reticulum | - | - | 16501005, 12190331, 7536652, 1382896 Closed in the default model.
1513TACRitr | 13,15-O-didesmethyl tacrolimus [endoplasmic reticulum] -> 13,15-O-didesmethyl tacrolimus [cytosol] | several | - | - | - Closed in the default model.
efflux of 13,15-O-didesmethyl tacrolimus into intestinal lumen by ABC transporter | ATP [cytosol] + H2O [cytosol] + 13,15-O-didesmethyl tacrolimus [cytosol] -> ADP [cytosol] + H+ [cytosol] + Pi [cytosol] + 13,15-O-didesmethyl tacrolimus [extracellular] | several | - | - | 12190331 Closed in the default model.
exit of 13,15-O-didesmethyl tacrolimus into portal blood | 13,15-O-didesmethyl tacrolimus [cytosol] -> 13,15-O-didesmethyl tacrolimus [extracellular] | several | - | - | 12676880, 8732283, 12676880 Closed in the default model.
13DMTitr | 13-O-desmethyl tacrolimus, 13-DMT or M-I [endoplasmic reticulum] -> 13-O-desmethyl tacrolimus, 13-DMT or M-I [cytosol] | several | - | - | - Closed in the default model.
efflux of 13-O-desmethyl tacrolimus into intestinal lumen by ABC transporter | ATP [cytosol] + H2O [cytosol] + 13-O-desmethyl tacrolimus, 13-DMT or M-I [cytosol] -> ADP [cytosol] + H+ [cytosol] + Pi [cytosol] + 13-O-desmethyl tacrolimus, 13-DMT or M-I [extracellular] | several | - | - | 12190331 Closed in the default model.
exit of 13-O-desmethyl tacrolimus into portal blood | 13-O-desmethyl tacrolimus, 13-DMT or M-I [cytosol] -> 13-O-desmethyl tacrolimus, 13-DMT or M-I [extracellular] | several | - | - | 12676880, 8732283, 12676880 Closed in the default model.
oxidation of 4-OH-midazolam to 1,4-Dihydroxy-midazolam in hepatocytes | H+ + NADPH + O2 + 4-OH-midazolam -> H2O + NADP+ + 1,4-Dihydroxy-midazolam | endoplasmic reticulum | 1.14.13.-, 1.14.14.1 | CYP3A5 or CYP3A4 | 8689807, 3196361, 8185679, 18256203, 17635335 Closed in the default model.
14HMDZitr | 1,4-Dihydroxy-midazolam [endoplasmic reticulum] -> 1,4-Dihydroxy-midazolam [cytosol] | several | - | - | - Closed in the default model.
efflux of 1,4-Dihydroxy-midazolam into hepatic vein | 1,4-Dihydroxy-midazolam [cytosol] -> 1,4-Dihydroxy-midazolam [extracellular] | several | - | - | 18256203, 7199324 Closed in the default model.
oxidation of 1-OH-midazolam to 1,4-Dihydroxy-midazolam in hepatocytes | H+ + NADPH + O2 + 1'-OH-midazolam -> H2O + NADP+ + 1,4-Dihydroxy-midazolam | endoplasmic reticulum | 1.14.13.-, 1.14.14.1 | CYP3A5 or CYP3A4 | 8689807, 3196361, 8185679, 18256203, 17635335 Closed in the default model.
demthylation of 15-O-desmethyl tacrolimus to 13,15-O-didesmethyl tacrolimus in hepatocytes | H+ + SAH + 15-DMT or M-III, 15-O-desmethyl tacrolimus -> SAM + 13,15-O-didesmethyl tacrolimus | endoplasmic reticulum | - | - | 12190331, 7536652, 17965516 Closed in the default model.
demethylation of 15-O-desmethyl tacrolimus to 15, 31-O-Didesmethyl-tacrolimus in hepatocytes | H+ + SAH + 15-DMT or M-III, 15-O-desmethyl tacrolimus -> SAM + 15,31-O-Didesmethyl-tacrolimus | endoplasmic reticulum | - | - | 12190331, 7536652, 17965516 Closed in the default model.
1531TACRitr | 15,31-O-Didesmethyl-tacrolimus [endoplasmic reticulum] -> 15,31-O-Didesmethyl-tacrolimus [cytosol] | several | - | - | - Closed in the default model.
efflux of 15, 31-O-Didesmethyl-tacrolimus into bile | ATP [cytosol] + H2O [cytosol] + 15,31-O-Didesmethyl-tacrolimus [cytosol] -> ADP [cytosol] + H+ [cytosol] + Pi [cytosol] + 15,31-O-Didesmethyl-tacrolimus [extracellular] | several | - | - | 10348790, 17965516, 12190331, 7534100 Closed in the default model.
exit of 15, 31-O-Didesmethyl-tacrolimus into hepatic vein | 15,31-O-Didesmethyl-tacrolimus [cytosol] -> 15,31-O-Didesmethyl-tacrolimus [extracellular] | several | - | - | 10348790, 17965516, 12190331, 7534100 Closed in the default model.
demethylation of 31-O-desmethyl tacrolimus to 15, 31-O-Didesmethyl-tacrolimus in hepatocytes | H+ + SAH + 31-DMT or M-II, 31-O-desmethyl tacrolimus -> SAM + 15,31-O-Didesmethyl-tacrolimus | endoplasmic reticulum | - | - | 12190331, 7536652, 17965516 Closed in the default model.
demethylation of tacrolimus to 15-O-desmethyl tacrolimus in hepatocytes | H+ + SAH + Tacrolimus -> SAM + 15-DMT or M-III, 15-O-desmethyl tacrolimus | endoplasmic reticulum | - | - | 16501005, 12190331, 7536652, 1382896 Closed in the default model.
15DMTitr | 15-DMT or M-III, 15-O-desmethyl tacrolimus [endoplasmic reticulum] -> 15-DMT or M-III, 15-O-desmethyl tacrolimus [cytosol] | several | - | - | - Closed in the default model.
efflux of 15-O-desmethyl tacrolimus into intestinal lumen by ABC transporter | ATP [cytosol] + H2O [cytosol] + 15-DMT or M-III, 15-O-desmethyl tacrolimus [cytosol] -> ADP [cytosol] + H+ [cytosol] + Pi [cytosol] + 15-DMT or M-III, 15-O-desmethyl tacrolimus [extracellular] | several | - | - | 12190331 Closed in the default model.
exit of 15-O-desmethyl tacrolimus into portal blood | 15-DMT or M-III, 15-O-desmethyl tacrolimus [cytosol] -> 15-DMT or M-III, 15-O-desmethyl tacrolimus [extracellular] | several | - | - | 12676880, 8732283, 12676880 Closed in the default model.
glucuronidation of 1-OH-midazolam in enterocytes | UDP-glucuronate + 1'-OH-midazolam -> H+ + UDP + 1'-OH-midazolam-glucuronide | endoplasmic reticulum | - | UGT2B4 or UGT2B7 or UGT1A4 | 17998299 Closed in the default model.
1HMDGLUCitr | 1'-OH-midazolam-glucuronide [endoplasmic reticulum] -> 1'-OH-midazolam-glucuronide [cytosol] | several | - | - | - Closed in the default model.
oxidation of midazolam to 1-OH-midazolam in hepatocytes | H+ + NADPH + O2 + Midazolam -> H2O + NADP+ + 1'-OH-midazolam | endoplasmic reticulum | 1.14.13.-, 1.14.14.1 | CYP3A5 or CYP3A4 | 8689807, 3196361, 8185679, 18256203, 17635335 Closed in the default model.
1OHMDZitr | 1'-OH-midazolam [endoplasmic reticulum] -> 1'-OH-midazolam [cytosol] | several | - | - | - Closed in the default model.
efflux of 1-OH-midazolam into portal blood | 1'-OH-midazolam [cytosol] -> 1'-OH-midazolam [extracellular] | several | - | - | 17498391 Closed in the default model.
demethylation of tacrolimus to 31-O-desmethyl tacrolimus in hepatocytes | H+ + SAH + Tacrolimus -> SAM + 31-DMT or M-II, 31-O-desmethyl tacrolimus | endoplasmic reticulum | - | - | 16501005, 12190331, 7536652, 1382896 Closed in the default model.
31DMTitr | 31-DMT or M-II, 31-O-desmethyl tacrolimus [endoplasmic reticulum] -> 31-DMT or M-II, 31-O-desmethyl tacrolimus [cytosol] | several | - | - | - Closed in the default model.
efflux of 31-O-desmethyl tacrolimus into intestinal lumen by ABC transporter | ATP [cytosol] + H2O [cytosol] + 31-DMT or M-II, 31-O-desmethyl tacrolimus [cytosol] -> ADP [cytosol] + H+ [cytosol] + Pi [cytosol] + 31-DMT or M-II, 31-O-desmethyl tacrolimus [extracellular] | several | - | - | 12190331 Closed in the default model.
exit of 31-O-desmethyl tacrolimus into portal blood | 31-DMT or M-II, 31-O-desmethyl tacrolimus [cytosol] -> 31-DMT or M-II, 31-O-desmethyl tacrolimus [extracellular] | several | - | - | 12676880, 8732283, 12676880 Closed in the default model.
formation of 3,5-dihydrodoil simvastatin | H+ + NADPH + O2 + simvastatin lactone form -> NADP+ + 3',5'-dihydrodiol-simvastatin-lactone form | endoplasmic reticulum | 1.14.13.-, 1.14.14.1 | CYP2D6 or CYP3A5 or CYP2C8 or CYP3A4 | 9321523 Closed in the default model.
35DSMVitr | 3',5'-dihydrodiol-simvastatin-lactone form [endoplasmic reticulum] -> 3',5'-dihydrodiol-simvastatin-lactone form [cytosol] | several | - | - | - Closed in the default model.
efflux of 3,5-dihydrodiol-simvastatin-lactone form into bile | ATP [cytosol] + H2O [cytosol] + 3',5'-dihydrodiol-simvastatin-lactone form [cytosol] -> ADP [cytosol] + H+ [cytosol] + Pi [cytosol] + 3',5'-dihydrodiol-simvastatin-lactone form [extracellular] | several | - | - | - Closed in the default model.
conversion of 3-hydroxy-lovastatin lactone to acid form | H2O + 3''-hydroxy-lovastatin lactone form -> H+ + 3''-hydroxy-lovastatin acid form | cytosol | 3.1.1.2 | PON3 | 1929403 Closed in the default model.
release of 3-hydroxy-lovastatin acid form into bile | ATP [cytosol] + H2O [cytosol] + 3''-hydroxy-lovastatin acid form [cytosol] -> ADP [cytosol] + H+ [cytosol] + Pi [cytosol] + 3''-hydroxy-lovastatin acid form [extracellular] | several | - | - | 1929403 Closed in the default model.
conversion of 3-hydroxy simvastatin lactone to acid form | H2O + 3'-hydroxy-simvastatin-lactone form -> H+ + 3'-hydroxy-simvastatin-acid form | cytosol | 3.1.1.2 | PON3 | 1976071, 9321523 Closed in the default model.
efflux of 3-hydroxy-simvastatin-acid form into bile | ATP [cytosol] + H2O [cytosol] + 3'-hydroxy-simvastatin-acid form [cytosol] -> ADP [cytosol] + H+ [cytosol] + Pi [cytosol] + 3'-hydroxy-simvastatin-acid form [extracellular] | several | - | - | - Closed in the default model.
acid catalyzed rearrangement of 6-beta-hydroxy-simvastatin to 3-hydroxy simvastatin | 6'-beta-hydroxy simvastatin lactone -> 3'-hydroxy-simvastatin-lactone form | endoplasmic reticulum | 1.14.13.-, 1.14.14.1 | CYP2D6 or CYP3A5 or CYP2C8 or CYP3A4 | 9321523, 9804052, 1976071, 1971563, 15998357, 9217719, 16388406 Closed in the default model.
3HSMVitr | 3'-hydroxy-simvastatin-lactone form [endoplasmic reticulum] -> 3'-hydroxy-simvastatin-lactone form [cytosol] | several | - | - | - Closed in the default model.
oxidation of acetaminophen to 3-OH-acetaminophen in hepatocytes | H+ + NADPH + O2 + acetaminophen/paracetamol -> H2O + NADP+ + 3-hydroxy-acetaminophen | endoplasmic reticulum | 1.14.13.- | CYP2E1 or CYP2A6 | 11095574 Closed in the default model.
excretion of 4-beta-OH-gliclazide into bile | ATP [cytosol] + H2O [cytosol] + 4-beta-OH-gliclazide [cytosol] -> ADP [cytosol] + H+ [cytosol] + Pi [cytosol] + 4-beta-OH-gliclazide [extracellular] | several | - | - | 1794262 Closed in the default model.
oxidation of gliclazide to 4-beta-OH-gliclazide in hepatocytes | H+ + NADPH + O2 + Gliclazide -> H2O + NADP+ + 4-beta-OH-gliclazide | endoplasmic reticulum | - | - | 18204476, 1794262, 17517049, 8825191, 3984386 Closed in the default model.
4BHGLZitr | 4-beta-OH-gliclazide [endoplasmic reticulum] -> 4-beta-OH-gliclazide [cytosol] | several | - | - | - Closed in the default model.
excretion of 4-beta-OH-gliclazide into hepatic vein | 4-beta-OH-gliclazide [cytosol] -> 4-beta-OH-gliclazide [extracellular] | several | - | - | 8825191 Closed in the default model.
efflux of 4-OH-midazolam-glucuronide into hepatic vein | 4-OH-midazolam-glucuronide [cytosol] -> 4-OH-midazolam-glucuronide [extracellular] | several | - | - | 18256203, 7199324 Closed in the default model.
glucuronidation of 4-OH-midazolam in enterocytes | UDP-glucuronate + 4-OH-midazolam -> H+ + UDP + 4-OH-midazolam-glucuronide | endoplasmic reticulum | - | UGT2B4 or UGT2B7 or UGT1A4 | 8689807, 3196361, 8185679, 18256203, 17998299 Closed in the default model.
4HMDGLUCitr | 4-OH-midazolam-glucuronide [endoplasmic reticulum] -> 4-OH-midazolam-glucuronide [cytosol] | several | - | - | - Closed in the default model.
oxidation of midazolam to 4-OH-midazolam in hepatocytes | H+ + NADPH + O2 + Midazolam -> H2O + NADP+ + 4-OH-midazolam | endoplasmic reticulum | 1.14.13.-, 1.14.14.1 | CYP3A5 or CYP3A4 | 8689807, 3196361, 8185679, 18256203, 17635335 Closed in the default model.
4OHMDZitr | 4-OH-midazolam [endoplasmic reticulum] -> 4-OH-midazolam [cytosol] | several | - | - | - Closed in the default model.
efflux of 4-OH-midazolam into hepatic vein | 4-OH-midazolam [cytosol] -> 4-OH-midazolam [extracellular] | several | - | - | 18256203, 7199324 Closed in the default model.
excretion of 6-alpha-OH-gliclazide into bile | ATP [cytosol] + H2O [cytosol] + 6-alpha-OH-gliclazide [cytosol] -> ADP [cytosol] + H+ [cytosol] + Pi [cytosol] + 6-alpha-OH-gliclazide [extracellular] | several | - | - | 1794262 Closed in the default model.
oxidation of gliclazide to 6-alpha-OH-gliclazide in hepatocytes | H+ + NADPH + O2 + Gliclazide -> H2O + NADP+ + 6-alpha-OH-gliclazide | endoplasmic reticulum | - | - | 18204476, 1794262, 17517049, 8825191, 3984386 Closed in the default model.
6AHGLZitr | 6-alpha-OH-gliclazide [endoplasmic reticulum] -> 6-alpha-OH-gliclazide [cytosol] | several | - | - | - Closed in the default model.
excretion of 6-alpha-OH-gliclazide into hepatic vein | 6-alpha-OH-gliclazide [cytosol] -> 6-alpha-OH-gliclazide [extracellular] | several | - | - | 8825191 Closed in the default model.
excretion of 6-beta-OH-gliclazide into bile | ATP [cytosol] + H2O [cytosol] + 6-beta-OH-gliclazide [cytosol] -> ADP [cytosol] + H+ [cytosol] + Pi [cytosol] + 6-beta-OH-gliclazide [extracellular] | several | - | - | 1794262 Closed in the default model.
excretion of 6-beta-OH-gliclazide-glucuronide into bile | ATP [cytosol] + H2O [cytosol] + 6-beta-OH-gliclazide-glucuronide [cytosol] -> ADP [cytosol] + H+ [cytosol] + Pi [cytosol] + 6-beta-OH-gliclazide-glucuronide [extracellular] | several | - | - | 1794262 Closed in the default model.
glucuronidation of 6-beta-OH-gliclazide-glucuronide in hepatocytes | UDP-glucuronate + 6-beta-OH-gliclazide -> H+ + UDP + 6-beta-OH-gliclazide-glucuronide | endoplasmic reticulum | - | - | 3984386 Closed in the default model.
6BHGLZGLCitr | 6-beta-OH-gliclazide-glucuronide [endoplasmic reticulum] -> 6-beta-OH-gliclazide-glucuronide [cytosol] | several | - | - | - Closed in the default model.
excretion of 6-beta-OH-gliclazide-glucuronide into hepatic vein | 6-beta-OH-gliclazide-glucuronide [cytosol] -> 6-beta-OH-gliclazide-glucuronide [extracellular] | several | - | - | 8825191 Closed in the default model.
oxidation of gliclazide to 6-beta-OH-gliclazide in hepatocytes | H+ + NADPH + O2 + Gliclazide -> H2O + NADP+ + 6-beta-OH-gliclazide | endoplasmic reticulum | 1.14.13.-, 1.14.14.1 | CYP2D6 or CYP2C9 or CYP2C8 or CYP2C19 | 18204476, 1794262, 17517049, 8825191, 3984386 Closed in the default model.
6BHGLZitr | 6-beta-OH-gliclazide [endoplasmic reticulum] -> 6-beta-OH-gliclazide [cytosol] | several | - | - | - Closed in the default model.
excretion of 6-beta-OH-gliclazide into hepatic vein | 6-beta-OH-gliclazide [cytosol] -> 6-beta-OH-gliclazide [extracellular] | several | - | - | 8825191 Closed in the default model.
oxidation of 6-exomethylene simvastatin to 6-beta-hydroxy carboxy simvastatin lactone form | NADPH + 2 O2 + 6'-exomethylene-simvastatin-lactone form -> H2O2 + NADP+ + 6'-beta-carboxy-simvastatin-lactone form | endoplasmic reticulum | 1.14.13.-, 1.14.14.1 | CYP2D6 or CYP3A5 or CYP2C8 or CYP3A4 | 9321523, 9804052, 1976071, 1971563, 15998357, 9217719, 16388406 Closed in the default model.
oxidation of 6-exomethylene simvastatin to 6-beta-hydroxy methyl simvastatin | H+ + H2O + NADPH + O2 + 6'-exomethylene-simvastatin-lactone form -> H2O2 + NADP+ + 6'-beta-hydroxy-methyl-simvastatin-lactone form | endoplasmic reticulum | 1.14.13.-, 1.14.14.1 | CYP2D6 or CYP3A5 or CYP2C8 or CYP3A4 | 9321523, 9804052, 1976071, 1971563, 15998357, 9217719, 16388406 Closed in the default model.
conversion of 6-beta-hydroxy simvastatin lactone to acid form | H2O + 6'-beta-hydroxy simvastatin lactone -> H+ + 6'-beta-hydroxy simvastatin acid | cytosol | 3.1.1.2 | PON3 | 1976071, 9321523 Closed in the default model.
efflux of 6-beta-hydroxy simvastatin acid into bile | ATP [cytosol] + H2O [cytosol] + 6'-beta-hydroxy simvastatin acid [cytosol] -> ADP [cytosol] + H+ [cytosol] + Pi [cytosol] + 6'-beta-hydroxy simvastatin acid [extracellular] | several | - | - | - Closed in the default model.
oxidation of simvastatin to 6-beta-hydroxy simvastatin | H+ + NADPH + O2 + simvastatin lactone form -> H2O + NADP+ + 6'-beta-hydroxy simvastatin lactone | endoplasmic reticulum | 1.14.13.-, 1.14.14.1 | CYP2D6 or CYP3A5 or CYP2C8 or CYP3A4 | 9321523, 9804052, 1976071, 1971563, 15998357, 9217719, 16388406 Closed in the default model.
6HSMVitr | 6'-beta-hydroxy simvastatin lactone [endoplasmic reticulum] -> 6'-beta-hydroxy simvastatin lactone [cytosol] | several | - | - | - Closed in the default model.
oxidation of simvastatin to 6-exomethylene lactone form | H+ + NADPH + O2 + simvastatin lactone form -> 2 H2O + NADP+ + 6'-exomethylene-simvastatin-lactone form | endoplasmic reticulum | 1.14.13.-, 1.14.14.1 | CYP2D6 or CYP3A5 or CYP2C8 or CYP3A4 | 9321523, 9804052, 1976071, 1971563, 15998357, 9217719, 16388406 Closed in the default model.
excretion of 7-alpha-OH-gliclazide into bile | ATP [cytosol] + H2O [cytosol] + 7-alpha-OH-gliclazide [cytosol] -> ADP [cytosol] + H+ [cytosol] + Pi [cytosol] + 7-alpha-OH-gliclazide [extracellular] | several | - | - | 1794262 Closed in the default model.
oxidation of gliclazide to 7-alpha-OH-gliclazide in hepatocytes | H+ + NADPH + O2 + Gliclazide -> H2O + NADP+ + 7-alpha-OH-gliclazide | endoplasmic reticulum | - | - | 18204476, 1794262, 17517049, 8825191, 3984386 Closed in the default model.
7AHGLZitr | 7-alpha-OH-gliclazide [endoplasmic reticulum] -> 7-alpha-OH-gliclazide [cytosol] | several | - | - | - Closed in the default model.
excretion of 7-alpha-OH-gliclazide into hepatic vein | 7-alpha-OH-gliclazide [cytosol] -> 7-alpha-OH-gliclazide [extracellular] | several | - | - | 8825191 Closed in the default model.
excretion of 7-beta-OH-gliclazide into bile | ATP [cytosol] + H2O [cytosol] + 7-beta-OH-gliclazide [cytosol] -> ADP [cytosol] + H+ [cytosol] + Pi [cytosol] + 7-beta-OH-gliclazide [extracellular] | several | - | - | 1794262 Closed in the default model.
excretion of 7-beta-OH-gliclazide-glucuronide into bile | ATP [cytosol] + H2O [cytosol] + 7-beta-OH-gliclazide-glucuronide [cytosol] -> ADP [cytosol] + H+ [cytosol] + Pi [cytosol] + 7-beta-OH-gliclazide-glucuronide [extracellular] | several | - | - | 1794262 Closed in the default model.
glucuronidation of 7-beta-OH-gliclazide-glucuronide in hepatocytes | UDP-glucuronate + 7-beta-OH-gliclazide -> H+ + UDP + 7-beta-OH-gliclazide-glucuronide | endoplasmic reticulum | - | - | 3984386 Closed in the default model.
7BHGLZGLCitr | 7-beta-OH-gliclazide-glucuronide [endoplasmic reticulum] -> 7-beta-OH-gliclazide-glucuronide [cytosol] | several | - | - | - Closed in the default model.
excretion of 7-beta-OH-gliclazide-glucuronide into hepatic vein | 7-beta-OH-gliclazide-glucuronide [cytosol] -> 7-beta-OH-gliclazide-glucuronide [extracellular] | several | - | - | 8825191 Closed in the default model.
oxidation of gliclazide to 7-beta-OH-gliclazide in hepatocytes | H+ + NADPH + O2 + Gliclazide -> H2O + NADP+ + 7-beta-OH-gliclazide | endoplasmic reticulum | 1.14.13.-, 1.14.14.1 | CYP2C9 or CYP2C8 or CYP2C19 | 18204476, 1794262, 17517049, 8825191, 3984386 Closed in the default model.
7BHGLZitr | 7-beta-OH-gliclazide [endoplasmic reticulum] -> 7-beta-OH-gliclazide [cytosol] | several | - | - | - Closed in the default model.
excretion of 7-beta-OH-gliclazide into hepatic vein | 7-beta-OH-gliclazide [cytosol] -> 7-beta-OH-gliclazide [extracellular] | several | - | - | 8825191 Closed in the default model.
efflux of acetaminophen by P-gp from the enterocytes into lumen | ATP [cytosol] + H2O [cytosol] + acetaminophen/paracetamol [cytosol] -> ADP [cytosol] + H+ [cytosol] + Pi [cytosol] + acetaminophen/paracetamol [extracellular] | several | 3.6.3.44 | ABCB1 | 16930294, 20955690
uptake of acetaminophen by enterocytes | acetaminophen/paracetamol [extracellular] <-> acetaminophen/paracetamol [cytosol] | several | - | - | 8165189, 34689
ACMPitr | acetaminophen/paracetamol [cytosol] -> acetaminophen/paracetamol [endoplasmic reticulum] | several | - | - | - Closed in the default model.
glucuronidation of acetaminophen in hepatocytes | UDP-glucuronate + acetaminophen/paracetamol -> H+ + UDP + Acetaminophen glucuronide | endoplasmic reticulum | 2.4.1.17 | UGT1A6 or UGT1A9 or UGT1A1 | 11714888, 11215692 Closed in the default model.
ACMPGLUitr | Acetaminophen glucuronide [endoplasmic reticulum] -> Acetaminophen glucuronide [cytosol] | several | - | - | - Closed in the default model.
efflux of acetaminophen-glucuronide-conjugate from enterocytes into portal blood | ATP [cytosol] + H2O [cytosol] + Acetaminophen glucuronide [cytosol] -> ADP [cytosol] + H+ [cytosol] + Pi [cytosol] + Acetaminophen glucuronide [extracellular] | several | - | ABCC3 | -
uptake of acetaminophen-glucuronide-conjugate by the hepatocytes | ATP [cytosol] + H2O [cytosol] + Acetaminophen glucuronide [extracellular] -> ADP [cytosol] + H+ [cytosol] + Pi [cytosol] + Acetaminophen glucuronide [cytosol] | several | - | ABCC3 | -
NAPQIhr | H+ + NADPH + O2 + acetaminophen/paracetamol -> 2 H2O + NADP+ + NAPQI | endoplasmic reticulum | - | - | - Closed in the default model.
TMACMPhr | 5 H+ + 6 NADPH + O2 + SAM + NAPQI + PAPS -> 5 H2O + 6 NADP+ + SAH + thiomethyl-conjugate-acetaminophen + PAP | endoplasmic reticulum | - | - | - Closed in the default model.
PAPitr | PAP [endoplasmic reticulum] -> PAP [cytosol] | several | - | - | - Closed in the default model.
glucuronidation of thiomethyl-acetaminophen conjugate in hepatocytes | UDP-glucuronate + thiomethyl-conjugate-acetaminophen -> H+ + UDP + glucuronide-thiomethyl-acetaminophen conjugate | endoplasmic reticulum | - | - | 1026559 Closed in the default model.
formation of thiomethyl-sulphoxide-conjugate of acetaminophen in hepatocytes | H+ + NADPH + O2 + thiomethyl-conjugate-acetaminophen -> H2O + NADP+ + thiomethyl-sulphoxide-conjugate-acetaminophen | endoplasmic reticulum | - | - | 11215692 Closed in the default model.
glucuronidation of thiomethyl-sulphoxide-conjugate of acetaminophen in hepatocytes | UDP-glucuronate + thiomethyl-sulphoxide-conjugate-acetaminophen -> H+ + UDP + thiomethyl-sulphoxide-acetaminophen-glucuronide | endoplasmic reticulum | - | - | 1026559 Closed in the default model.
THSACMPitr | thiomethyl-sulphoxide-conjugate-acetaminophen [endoplasmic reticulum] -> thiomethyl-sulphoxide-conjugate-acetaminophen [cytosol] | several | - | - | - Closed in the default model.
TMACMPitr | thiomethyl-conjugate-acetaminophen [endoplasmic reticulum] -> thiomethyl-conjugate-acetaminophen [cytosol] | several | - | - | - Closed in the default model.
uptake of acetaminophen by the hepatocytes | ATP [cytosol] + H2O [cytosol] + acetaminophen/paracetamol [extracellular] -> ADP [cytosol] + H+ [cytosol] + Pi [cytosol] + acetaminophen/paracetamol [cytosol] | several | - | ABCC3 | -
uptake of acetaminophen-glutathione-conjugate into the enterocytes | acetaminophen-glutathione-conjugate [extracellular] -> acetaminophen-glutathione-conjugate [cytosol] | several | - | - | 533560 Closed in the default model.
efflux of acetaminophen-glutathione-conjugate from enterocytes into portal blood | ATP [cytosol] + H2O [cytosol] + acetaminophen-glutathione-conjugate [cytosol] -> ADP [cytosol] + H+ [cytosol] + Pi [cytosol] + acetaminophen-glutathione-conjugate [extracellular] | several | - | ABCC3 | -
uptake of acetaminophen-glutathione-conjugate by the hepatocytes | ATP [cytosol] + H2O [cytosol] + acetaminophen-glutathione-conjugate [extracellular] -> ADP [cytosol] + H+ [cytosol] + Pi [cytosol] + acetaminophen-glutathione-conjugate [cytosol] | several | - | ABCC3 | -
ACMPGLUTitr | acetaminophen-glutathione-conjugate [cytosol] -> acetaminophen-glutathione-conjugate [endoplasmic reticulum] | several | - | - | - Closed in the default model.
ACMPGLUTTRsc | acetaminophen-glutathione-conjugate -> glutamate + cysteine-conjugate-acetaminophen + glycine | endoplasmic reticulum | - | - | - Closed in the default model.
GLYitr | glycine [endoplasmic reticulum] -> glycine [cytosol] | several | - | - | - Closed in the default model.
CYSACMPitr | cysteine-conjugate-acetaminophen [endoplasmic reticulum] -> cysteine-conjugate-acetaminophen [cytosol] | several | - | - | - Closed in the default model.
acetylation of cysteine-conjugate-acetaminophen in hepatocytes | acetyl-CoA + cysteine-conjugate-acetaminophen -> CoA + H+ + acetaminophen-mercapturate-conjugate/N-acetyl-cysteine-acetaminophen | cytosol | - | - | 11215692 Closed in the default model.
efflux of acetaminophen-mercapturate-conjugate from enterocytes into portal blood | ATP [cytosol] + H2O [cytosol] + acetaminophen-mercapturate-conjugate/N-acetyl-cysteine-acetaminophen [cytosol] -> ADP [cytosol] + H+ [cytosol] + Pi [cytosol] + acetaminophen-mercapturate-conjugate/N-acetyl-cysteine-acetaminophen [extracellular] | several | - | ABCC3 | -
uptake of acetaminophen-mercapturate-conjugate by the hepatocytes | ATP [cytosol] + H2O [cytosol] + acetaminophen-mercapturate-conjugate/N-acetyl-cysteine-acetaminophen [extracellular] -> ADP [cytosol] + H+ [cytosol] + Pi [cytosol] + acetaminophen-mercapturate-conjugate/N-acetyl-cysteine-acetaminophen [cytosol] | several | - | ABCC3 | -